allWorkspace (diCenzo-GC/Tn-Core): beta-Alanine metabolism
Organism: an organism or community that the file does not name
3 reactions and 3 genes.
The model file names no subsystems; reactions are grouped by the subsystem or pathway that their identifiers have in BiGG, VMH, KEGG or MetaCyc, so a group may be only a fragment of its pathway.

- L-Alanine + 3-Oxopropanoate <=> Pyruvate + beta-Alanine in the cytosol. L-Alanine:3-oxopropanoate aminotransferase (EC 2.6.1.18), encoded by smc01534. PROTEIN_ASSOCIATION:(smc04388 or smc01534);KEGG_RID:R00907;PROTEIN_CLASS:2.6.1.18
- ATP + beta-Alanine + Pantoate => PPi + AMP + PAN in the cytosol. Pantoate beta alanine ligase AMP forming (EC 6.3.2.1), encoded by smc01880. PROTEIN_ASSOCIATION:panC;KEGG_RID:R02473;PROTEIN_CLASS:6.3.2.1
- CoA + NAD + 3-Oxopropanoate <=> CO2 + Acetyl-CoA + NADH in the cytosol. 3-Oxopropanoate:NAD+ oxidoreductase (decarboxylating, (EC 1.2.1.18, 1.2.1.27), encoded by smc00781. PROTEIN_ASSOCIATION:iolA;KEGG_RID:R00705;PROTEIN_CLASS:1.2.1.18